Cardiolipin Biosynthesis CL(14:0/18:1(9Z)/18:1(9Z)/18:1(9Z)) (SMP0200914)

Organism: Homo sapiens
Category: Metabolite Pathway / Metabolic

Reactions among these elements
1. Dihydroxyacetone phosphate + NADH => Glycerol 3-phosphate + NAD; enzyme: Glycerol-3-phosphate dehydrogenase [NAD(+)], cytoplasmic (GPD1)
2. CDP-DG(14:0/18:1(9Z)) + Glycerol 3-phosphate => PGP(14:0/18:1(9Z)) + Cytidine monophosphate; enzyme: CDP-diacylglycerol--glycerol-3-phosphate 3-phosphatidyltransferase, mitochondrial
3. Tetradecanoyl-CoA  + Glycerol 3-phosphate => Coenzyme A + LysoPA(14:0/0:0); enzyme: Glycerol-3-phosphate acyltransferase (GPAM), glycerol-3-phosphate acyltransferase
4. LysoPA(14:0/0:0) + Oleoyl-CoA => Coenzyme A + PA(14:0/18:1(9Z)); enzyme: 1-Acyl-sn-glycerol-3-phosphate acyltransferase epsilon

Proteins
Glycerol-3-phosphate dehydrogenase [NAD(+)], cytoplasmic (GPD1, P21695); 1-Acyl-sn-glycerol-3-phosphate acyltransferase epsilon (AGPAT5, Q9NUQ2); Phosphatidate cytidylyltransferase 2 (CDS2, O95674); CDP-diacylglycerol--glycerol-3-phosphate 3-phosphatidyltransferase, mitochondrial (PGS1, Q32NB8); Phosphatidylglycerophosphatase and protein-tyrosine phosphatase 1 (PTPMT1, Q8WUK0); Cardiolipin synthase (CRLS1, Q9UJA2); Glycerol-3-phosphate acyltransferase

Genes in the diagram
GPAM

Metabolites
CDP-DG(14:0/18:1(9Z)); CDP-DG(18:1(9Z)/18:1(9Z)); CL(14:0/18:1(9Z)/18:1(9Z)/18:1(9Z)); Coenzyme A; Cytidine monophosphate; Cytidine triphosphate; Dihydroxyacetone phosphate; Glycerol 3-phosphate; Hydrogen Ion; LysoPA(14:0/0:0); NAD; NADH; Oleoyl-CoA; PA(14:0/18:1(9Z)); PG(16:0/16:0); PGP(14:0/18:1(9Z)); Phosphate; Pyrophosphate; Tetradecanoyl-CoA ; Water

Description
Cardiolipin (CL) is an important component of the inner mitochondrial membrane where it constitutes about 20% of the total lipid composition. It is essential for the optimal function of numerous enzymes that are involved in mitochondrial energy metabolism (Wikipedia). Cardiolipin biosynthesis occurs mainly in the mitochondria, but there also exists an alternative synthesis route for CDP-diacylglycerol that takes place in the endoplasmic reticulum. This second route may supplement this pathway. All membrane-localized enzymes are coloured dark green in the image. First, dihydroxyacetone phosphate (or glycerone phosphate) from glycolysis is used by the cytosolic enzyme glycerol-3-phosphate dehydrogenase [NAD(+)] to synthesize sn-glycerol 3-phosphate. Second, the mitochondrial outer membrane enzyme glycerol-3-phosphate acyltransferase esterifies an acyl-group to the sn-1 position of sn-glycerol 3-phosphate to form 1-acyl-sn-glycerol 3-phosphate (lysophosphatidic acid or LPA). Third, the enzyme 1-acyl-sn-glycerol-3-phosphate acyltransferase converts LPA into phosphatidic acid (PA or 1,2-diacyl-sn-glycerol 3-phosphate) by esterifying an acyl-group to the sn-2 position of the glycerol backbone. PA is then transferred to the inner mitochondrial membrane to continue cardiolipin synthesis. Fourth, magnesium-dependent phosphatidate cytidylyltransferase catalyzes the conversion of PA into CDP-diacylglycerol. Fifth, CDP-diacylglycerol--glycerol-3-phosphate 3-phosphatidyltransferase synthesizes phosphatidylglycerophosphate (PGP). Sixth, phosphatidylglycerophosphatase and protein-tyrosine phosphatase dephosphorylates PGP to form phosphatidylglycerol (PG). Last, cardiolipin synthase catalyzes the synthesis of cardiolipin by transferring a phosphatidyl group from a second CDP-diacylglycerol to PG. It requires a divalent metal cation cofactor.

References
PMID 16678169, PMID 21173190, PMID 22409430, PMID 18238778, PMID 24549054, PMID 7772607, PMID 14702039, PMID 17974005